# Pantothenate and CoA biosynthesis - Mannheimia haemolytica D153
KEGG pathway mhae00770
Organism: Mannheimia haemolytica D153 (Prokaryotes > Bacteria > other Gammaproteobacteria > Mannheimia)
Genes are placed on KEGG's reference pathway by orthology. The organism may not use every step.
Class: Metabolism > Metabolism of cofactors and vitamins

## Coenzyme A biosynthesis, pantothenate => CoA (module M00120, complete in this genome)
1. Pantothenate => D-4'-Phosphopantothenate. ATP + Pantothenate <=> ADP + D-4'-Phosphopantothenate (R03018, EC 2.7.1.33). Catalysed by type I pantothenate kinase: F382_07120.
2. D-4'-Phosphopantothenate => (R)-4'-Phosphopantothenoyl-L-cysteine. CTP + D-4'-Phosphopantothenate + L-Cysteine <=> CMP + Diphosphate + (R)-4'-Phosphopantothenoyl-L-cysteine (R04231, EC 6.3.2.5). Catalysed by phosphopantothenoylcysteine decarboxylase / phosphopantothenate---cysteine ligase: F382_09520.
3. (R)-4'-Phosphopantothenoyl-L-cysteine => Pantetheine 4'-phosphate. (R)-4'-Phosphopantothenoyl-L-cysteine <=> Pantetheine 4'-phosphate + CO2 (R03269, EC 4.1.1.36). Catalysed by phosphopantothenoylcysteine decarboxylase / phosphopantothenate---cysteine ligase: F382_09520.
4. Pantetheine 4'-phosphate <=> Dephospho-CoA. ATP + Pantetheine 4'-phosphate <=> Diphosphate + Dephospho-CoA (R03035, EC 2.7.7.3). Catalysed by pantetheine-phosphate adenylyltransferase: coaD (F382_03885).
5. Dephospho-CoA => CoA. ATP + Dephospho-CoA <=> ADP + CoA (R00130, EC 2.7.1.24). Catalysed by dephospho-CoA kinase: F382_12945.

## Further reactions
L-Valine <=> 3-Methyl-2-oxobutanoic acid. L-Valine + 2-Oxoglutarate <=> 3-Methyl-2-oxobutanoic acid + L-Glutamate (R01214, EC 2.6.1.42). Catalysed by branched-chain amino acid aminotransferase: F382_04430.
CoA + Apo-[acyl-carrier protein] => Acyl-carrier protein + Adenosine 3',5'-bisphosphate. CoA + Apo-[acyl-carrier protein] <=> Adenosine 3',5'-bisphosphate + Acyl-carrier protein (R01625, EC 2.7.8.-). Catalysed by 4'-phosphopantetheinyl transferase: F382_09675.
Acyl-carrier protein => Pantetheine 4'-phosphate + Apo-[acyl-carrier protein]. Acyl-carrier protein + H2O <=> Pantetheine 4'-phosphate + Apo-[acyl-carrier protein] (R01623, EC 3.1.4.14). Catalysed by acyl carrier protein phosphodiesterase: F382_08400.
Pyruvate => (S)-2-Acetolactate. (S)-2-Acetolactate + CO2 <=> 2 Pyruvate (R00226, EC 2.2.1.6). Catalysed by acetolactate synthase I/II/III large subunit: F382_01285, F382_10670; acetolactate synthase I/III small subunit: ilvH (F382_01280); acetolactate synthase II small subunit: F382_10665.
(S)-2-Acetolactate => (R)-2,3-Dihydroxy-3-methylbutanoate. (R)-2,3-Dihydroxy-3-methylbutanoate + NADP+ <=> (S)-2-Acetolactate + NADPH + H+ (R04439, EC 1.1.1.86). Catalysed by ketol-acid reductoisomerase: F382_09795.
(R)-2,3-Dihydroxy-3-methylbutanoate => 3-Methyl-2-oxobutanoic acid. (R)-2,3-Dihydroxy-3-methylbutanoate <=> 3-Methyl-2-oxobutanoic acid + H2O (R04441, EC 4.2.1.9). Catalysed by dihydroxy-acid dehydratase: F382_11865.
Pantetheine => Pantetheine 4'-phosphate. ATP + Pantetheine <=> ADP + Pantetheine 4'-phosphate (R02971, EC 2.7.1.33). Catalysed by type I pantothenate kinase: F382_07120.
N-((R)-Pantothenoyl)-L-cysteine => (R)-4'-Phosphopantothenoyl-L-cysteine. ATP + N-((R)-Pantothenoyl)-L-cysteine <=> ADP + (R)-4'-Phosphopantothenoyl-L-cysteine (R04391, EC 2.7.1.33). Catalysed by type I pantothenate kinase: F382_07120.

## Modules complete in this genome
Valine/isoleucine biosynthesis, pyruvate => valine / 2-oxobutanoate => isoleucine (M00019)
Coenzyme A biosynthesis, pantothenate => CoA (M00120)
